515619.6.PATRIC.KEGGprot.bhi (csbl/cdifficile_diet_interactions): Purine metabolism
Organism: an organism or community that the file does not name
62 reactions and 64 genes.
The model file names no subsystems; reactions are grouped by the subsystem or pathway that their identifiers have in BiGG, VMH, KEGG or MetaCyc, so a group may be only a fragment of its pathway.
The model names genes by KEGG entries, such as ova:OBV_40530. These are probably homologs, not this organism's own genes.

- 2',3'-Cyclic GMP + H2O ⇌ Gp + H+ in the cytosol. 2',3'-Cyclic GMP 3'-nucleotidohydrolase (EC 3.1.4.16), encoded by ova:OBV_40530.
- H2O + Gp → Guanosine + Phosphate in the cytosol. 3'-nucleotidase (GMP) (EC 3.1.3.6), encoded by ova:OBV_40530.
- H2O + GMP ⇌ Phosphate + Guanosine in the cytosol. 5'-AMP nucleotidase (EC 3.1.3.5), encoded by gpa:GPA_27650 or barb:AOA66_0378 or sgo:SGO_0096.
- 2',3'-Cyclic AMP + H2O ⇌ 3'-AMP + H+ in the cytosol. 2',3'-Cyclic AMP 3'-nucleotidohydrolase (EC 3.1.4.16), encoded by ova:OBV_40530.
- H2O + 3'-AMP → Adenosine + Phosphate in the cytosol. 3'-Adenosine monophosphate phosphohydrolase (EC 3.1.3.6), encoded by ova:OBV_40530.
- Phosphate + Adenosine ⇌ Adenine + Ribose 1-phosphate in the cytosol. Purine Nucleoside Phosphorylase (EC 2.4.2.1), encoded by ere:EUBREC_0297.
- Adenine + deoxyribose-1-phosphate → Deoxyadenosine + Phosphate in the cytosol. Deoxyadenosine:orthophosphate ribosyltransferase (EC 2.4.2.1), encoded by ere:EUBREC_0297.
- H2O + H+ + Deoxyadenosine ⇌ NH3 + Deoxyinosine in the cytosol. Deoxyadenosine Aminohydrolase (EC 3.5.4.4), encoded by ere:EUBREC_0295 or ere:EUBREC_0394.
- ATP + Deoxyadenosine ⇌ ADP + H+ + dAMP in the cytosol. ATP:deoxyadenosine 5'-phosphotransferase (EC 2.7.1.76), no gene assigned.
- dAMP + ATP + H+ ⇌ ADP + dADP in the cytosol. Atp:Damp Phosphotransferase (EC 2.7.4.11, 2.7.4.3), encoded by ere:EUBREC_0438.
- Phosphoenolpyruvate + H+ + dADP ⇌ Pyruvate + dATP in the cytosol. dATP:pyruvate 2-O-phosphotransferase (EC 2.7.1.40), encoded by ere:EUBREC_3176.
- H2O + dAMP → Phosphate + Deoxyadenosine in the cytosol. 2'-Deoxyadenosine 5'-monophosphate phosphohydrolase (EC 3.1.3.5), encoded by gpa:GPA_27650 or barb:AOA66_0378 or sgo:SGO_0096.
- PRPP + Adenine → PPi + AMP + H+ in the cytosol. ADENPRIBOSYLTRAN-RXN (EC 2.4.2.7, 2.4.2.8), encoded by ere:EUBREC_0534 or ere:EUBREC_2433 or syf:Synpcc7942_2454.
- HYXN + Ribose 1-phosphate → Inosine + Phosphate in the cytosol. Inosine:Phosphate Alpha-D-Ribosyltransferase (EC 2.4.2.1, 2.4.2.15), encoded by ere:EUBREC_0297.
- H2O + H+ + Adenosine ⇌ NH3 + Inosine in the cytosol. Adenosine Deaminase (EC 3.5.4.4), encoded by ere:EUBREC_0295 or ere:EUBREC_0394.
- IMP + H2O ⇌ Phosphate + Inosine in the cytosol. 5'-AMP nucleotidase (EC 3.1.3.5, 3.1.3.99), encoded by gpa:GPA_27650 or barb:AOA66_0378 or sgo:SGO_0096.
- XAN + Ribose 1-phosphate → Xanthosine + Phosphate in the cytosol. Xanthosine:Orthophosphate Ribosyltransferase (EC 2.4.2.-, 2.4.2.1), encoded by ere:EUBREC_0297.
- Guanine + Ribose 1-phosphate → Phosphate + Guanosine in the cytosol. Purine Nucleoside Phosphorylase (EC 2.4.2.1, 2.4.2.15), encoded by ere:EUBREC_0297.
- Guanine + deoxyribose-1-phosphate → Deoxyguanosine + Phosphate in the cytosol. Deoxyguanosine:orthophosphate ribosyltransferase (EC 2.4.2.1, 2.4.2.4), encoded by ere:EUBREC_0297.
- H2O + dGTP ⇌ Deoxyguanosine + H+ + Triphosphate in the cytosol. dGTP triphosphohydrolase (EC 3.1.5.1), encoded by ere:EUBREC_2360.
- HYXN + deoxyribose-1-phosphate → Deoxyinosine + Phosphate in the cytosol. Deoxyinosine:orthophosphate ribosyltransferase (EC 2.4.2.1, 2.4.2.4), encoded by ere:EUBREC_0297.
- PPi + APS → Sulfate + ATP in the cytosol. Sulfate Adenylyltransferase (EC 2.7.7.4), encoded by bcee:V568_102001 or tmo:TMO_0687 or brk:CWS35_01960 or bbt:BBta_6984 or pmob:HG718_01310 or ctyk:CTK_C12920 or rpe:RPE_1761 or ere:EUBREC_2470 or maqu:Maq22A_c18930 or ere:EUBREC_2469.
- ATP + APS ⇌ ADP + 3-phosphoadenylylsulfate + H+ in the cytosol. Adenylylsulfate Kinase (EC 2.7.1.25), encoded by bcee:V568_102001 or tmo:TMO_0687 or brk:CWS35_01960 or bbt:BBta_6984 or pmob:HG718_01310 or ctyk:CTK_C12920 or rpe:RPE_1761.
- H2O + ATP → ADP + Phosphate + H+ in the cytosol. 3.6.4.9-RXN (EC 3.6.1.15, 3.6.1.3, 3.6.1.5), encoded by aaxa:NCTC10138_00241 or afl:Aflv_1218 or dvl:Dvul_0060 or ere:EUBREC_0615 or bri:FDF13_04315 or aar:Acear_1954 or kzo:NCTC404_01161.
- ATP + AMP + H+ ⇌ 2 ADP in the cytosol. Adenylokinase (EC 2.7.4.3), encoded by ere:EUBREC_0438.
- ADP + 2 H+ + Carbamoylphosphate → ATP + CO2 + NH3 in the cytosol. ATP:carbamate phosphotransferase (EC 2.7.2.2), encoded by ere:EUBREC_2604.
- H2O + L-Glutamine + PRPP → 5-Phosphoribosylamine + PPi + L-Glutamate + H+ in the cytosol. Glutamine Ribosylpyrophosphate 5-Phosphate Amidotransferase (EC 2.4.2.14), encoded by ere:EUBREC_1527.
- ATP + Glycine + 5-Phosphoribosylamine → GAR + ADP + Phosphate + H+ in the cytosol. Phosphoribosylglycinamide Synthetase (EC 6.3.4.13), encoded by ere:EUBREC_1127.
- 10-Formyltetrahydrofolate + GAR ⇌ H+ + Tetrahydrofolate + N-Formyl-GAR in the cytosol. Phosphoribosylglycinamide Formyltransferase (EC 2.1.2.2), encoded by ere:EUBREC_1126.
- 10-Formyltetrahydrofolate + AICAR ⇌ FAICAR + Tetrahydrofolate in the cytosol. 10-Formyltetrahydrofolate:5'-phosphoribosyl-5-amino-4- (EC 2.1.2.3), encoded by ere:EUBREC_1567.
- FAICAR → H2O + IMP in the cytosol. IMP 1,2-hydrolase (decyclizing) (EC 2.1.2.3, 3.5.4.10), encoded by ere:EUBREC_1567 or ere:EUBREC_1566.
- GTP + L-Aspartate + IMP → Adenylosuccinate + Phosphate + GDP + 2 H+ in the cytosol. ADENYLOSUCCINATE-SYNTHASE-RXN (EC 6.3.4.4), encoded by ere:EUBREC_1087 or ere:EUBREC_2268.
- Adenylosuccinate ⇌ AMP + Fumarate in the cytosol. 6-N-(1,2-dicarboxyethyl)AMP AMP-lyase (EC 4.3.2.2), encoded by ere:EUBREC_1528.
- SAICAR ⇌ Fumarate + AICAR in the cytosol. 6-N-(1,2-Dicarboxyethyl)Amp Amp-Lyase (EC 4.3.2.2), encoded by ere:EUBREC_1528.
- H2O + NAD + IMP ⇌ NADH + H+ + XMP in the cytosol. IMP dehydrogenase (EC 1.1.1.205), encoded by ere:EUBREC_2545.
- H2O + XMP → Phosphate + Xanthosine in the cytosol. Xanthosine 5'-Phosphate Phosphohydrolase (EC 3.1.3.5), encoded by gpa:GPA_27650 or barb:AOA66_0378 or sgo:SGO_0096.
- ATP + NH3 + XMP → PPi + AMP + 3 H+ + GMP in the cytosol. Gmp Synthetase (EC 6.3.4.1, 6.3.5.2), encoded by ere:EUBREC_0620 or chv:CHELV3228_0390.
- GMP + ATP + H+ ⇌ ADP + GDP in the cytosol. Guanylate Kinase (EC 2.7.4.8), encoded by ere:EUBREC_1673 or ere:EUBREC_1441 or ere:EUBREC_3276.
- H2O + ATP + L-Glutamine + XMP → PPi + AMP + L-Glutamate + 3 H+ + GMP in the cytosol. GMP synthase (EC 6.3.5.2), encoded by ere:EUBREC_0620 or chv:CHELV3228_0390.
- N-Formyl-GAR + H2O + ATP + L-Glutamine → 5'-Phosphoribosylformylglycinamidine + ADP + Phosphate + L-Glutamate + H+ in the cytosol. Phosphoribosylformylglycinamidine Synthase (EC 6.3.5.3), encoded by ere:EUBREC_1518 or hco:LOKO_01542.
- ATP + 5'-Phosphoribosylformylglycinamidine ⇌ AIR + ADP + Phosphate + H+ in the cytosol. Phosphoribosylformylglycinamidine Cyclo-Ligase (EC 6.3.3.1), encoded by bpro:PMF13cell1_05378 or ere:EUBREC_1125.
- ATP + APS → Sulfate + H+ + AppppA in the cytosol. APS:ATP adenylyltransferase (EC 2.7.7.53), encoded by pyn:PNA2_1521.
- AppppA + H2O ⇌ ATP + AMP + H+ in the cytosol. P1,P4-Bis(5'-Adenosyl)-Tetraphosphate Adenylohydrolase (EC 3.6.1.17, 3.6.1.61), encoded by tos:Theos_0154.
- ATP + ADP → Phosphate + H+ + AppppA in the cytosol. ADP:ATP adenylyltransferase (EC 2.7.7.53), encoded by pyn:PNA2_1521.
- PRPP + XAN → XMP + PPi + H+ in the cytosol. Xmp:Pyrophosphate Phosphoribosyltransferase (EC 2.4.2.22, 2.4.2.8), encoded by ere:EUBREC_1763 or ere:EUBREC_0534.
- PRPP + Guanine → PPi + H+ + GMP in the cytosol. Diphosphate 5-Phospho-Alpha-D-Ribosyltransferase (EC 2.4.2.22, 2.4.2.7, 2.4.2.8), encoded by ere:EUBREC_1763 or ere:EUBREC_0534 or ere:EUBREC_2433 or syf:Synpcc7942_2454.
- H2O + AMP → Phosphate + Adenosine in the cytosol. 5'-Nucleotidase (EC 3.1.3.5), encoded by gpa:GPA_27650 or barb:AOA66_0378 or sgo:SGO_0096.
- PRPP + HYXN → PPi + H+ + IMP in the cytosol. Hypoxanthine Phosphoribosyltransferase (EC 2.4.2.8), encoded by ere:EUBREC_0534.
- ATP + GTP ⇌ Guanosine 5'-triphosphate,3'-diphosphate + AMP + 2 H+ in the cytosol. Gtp Diphosphokinase (EC 2.7.6.5), encoded by ere:EUBREC_2563 or ere:EUBREC_2931 or ere:EUBREC_1062.
- H2O + Guanosine 5'-triphosphate,3'-diphosphate → Guanosine 3',5'-bis(diphosphate) + Phosphate + H+ in the cytosol. Guanosine-5'-Triphosphate,3'-Diphosphate Pyrophosphatase (EC 3.6.1.11, 3.6.1.40), encoded by thet:F1847_00030.
- H2O + Guanosine 3',5'-bis(diphosphate) → PPi + GDP in the cytosol. Guanosine-3',5'-bis(diphosphate) 3'-pyrophosphohydrolase (EC 3.1.7.2), encoded by ere:EUBREC_2931.
- ADPribose + H2O → AMP + 2 H+ + ribose-5-phosphate in the cytosol. Adp-Ribose Pyrophosphatase (EC 3.6.1.-, 3.6.1.13, 3.6.1.21), encoded by ere:EUBREC_2671 or ere:EUBREC_2224 or bpb:bpr_I0221.
- 5-Amino-4-imidazolecarboxyamide + PRPP → AICAR + PPi + H+ in the cytosol. 1-(5'-Phosphoribosyl)-5-Amino-4-Imidazolecarboxamide:Pyrophosphate Phosphoribosyltransferase (EC 2.4.2.7), encoded by ere:EUBREC_2433 or syf:Synpcc7942_2454.
- 5'-Phosphoribosyl-4-carboxy-5-aminoimidazole + ATP + L-Aspartate → SAICAR + ADP + Phosphate + 2 H+ in the cytosol. Phosphoribosylaminoimidazole-Succinocarboxamide Synthetase (EC 6.3.2.6), encoded by ere:EUBREC_1526.
- dITP + H2O → dIMP + PPi + 2 H+ in the cytosol. 2'-Deoxyinosine-5'-triphosphate pyrophosphohydrolase (EC 3.6.1.-, 3.6.1.19), encoded by ntr:B0W44_04475 or ere:EUBREC_0912 or pbq:C3V37_07720.
- XTP + H2O → PPi + 2 H+ + XMP in the cytosol. XTP pyrophosphohydrolase (EC 3.6.1.-, 3.6.1.19, 3.6.1.66), encoded by ntr:B0W44_04475 or ere:EUBREC_0912 or pbq:C3V37_07720.
- H2O + GTP → PPi + 2 H+ + GMP in the cytosol. GTP diphosphohydrolase (diphosphate-forming) (EC 3.6.1.19, 3.6.1.8), encoded by ntr:B0W44_04475 or ere:EUBREC_0912 or pbq:C3V37_07720.
- H2O + dGTP → PPi + 2 H+ + dGMP in the cytosol. 2'-Deoxyguanosine 5'-triphosphate diphosphohydrolase (EC 3.6.1.-, 3.6.1.19), encoded by ntr:B0W44_04475 or ere:EUBREC_0912 or pbq:C3V37_07720.
- dGMP + ATP + H+ ⇌ ADP + dGDP in the cytosol. Dgmp Phosphotransferase (EC 2.7.4.12, 2.7.4.8), encoded by ere:EUBREC_1673 or ere:EUBREC_1441 or ere:EUBREC_3276.
- H2O + dGMP → Phosphate + Deoxyguanosine in the cytosol. 2'-Deoxyguanosine 5'-monophosphate phosphohydrolase (EC 3.1.3.5), encoded by gpa:GPA_27650 or barb:AOA66_0378 or sgo:SGO_0096.
- H2O + ITP → PPi + 2 H+ + IMP in the cytosol. Inosine 5'-triphosphate pyrophosphohydrolase (EC 3.6.1.-, 3.6.1.19, 3.6.1.8), encoded by ntr:B0W44_04475 or ere:EUBREC_0912 or pbq:C3V37_07720.
- 5'-Phosphoribosyl-4-carboxy-5-aminoimidazole → 5-phosphoribosyl-5-carboxyaminoimidazole + H+ in the cytosol. 5-carboxyamino-1-(5-phospho-D-ribosyl)imidazole carboxymutase (EC 5.4.99.18), encoded by ere:EUBREC_2465.

Genes: ova:OBV_40530, ere:EUBREC_0297, bcee:V568_102001, tmo:TMO_0687, brk:CWS35_01960, bbt:BBta_6984, pmob:HG718_01310, ctyk:CTK_C12920, rpe:RPE_1761, ere:EUBREC_2470, maqu:Maq22A_c18930, ere:EUBREC_2469, ere:EUBREC_1673, ere:EUBREC_1441, ere:EUBREC_3276, ere:EUBREC_3176, aaxa:NCTC10138_00241, afl:Aflv_1218, dvl:Dvul_0060, ere:EUBREC_0615, bri:FDF13_04315, aar:Acear_1954, kzo:NCTC404_01161, ere:EUBREC_0295, ere:EUBREC_0394, ere:EUBREC_0438, ere:EUBREC_2604, tos:Theos_0154, ere:EUBREC_1518, hco:LOKO_01542, ere:EUBREC_1527, pyn:PNA2_1521, ere:EUBREC_1763, ere:EUBREC_0534, ere:EUBREC_2433, syf:Synpcc7942_2454, gpa:GPA_27650, barb:AOA66_0378, sgo:SGO_0096, ere:EUBREC_2563, ere:EUBREC_2931, ere:EUBREC_1062, ere:EUBREC_2671, ere:EUBREC_2224, bpb:bpr_I0221, ere:EUBREC_1087, ere:EUBREC_2268, ere:EUBREC_2545, ere:EUBREC_0620, chv:CHELV3228_0390, ere:EUBREC_1567, ere:EUBREC_1566, ere:EUBREC_1127, ere:EUBREC_1526, ntr:B0W44_04475, ere:EUBREC_0912, pbq:C3V37_07720, thet:F1847_00030, ere:EUBREC_2465, ere:EUBREC_1528, ere:EUBREC_1126, ere:EUBREC_2360, bpro:PMF13cell1_05378, ere:EUBREC_1125